agita_genomic (mishakula-group/Dechloromonas_agitata_GSM): mycobacterial sulfolipid biosynthesis
Organism: an organism or community that the file does not name
6 reactions and 5 genes.

reaction | equation | compartment | EC | gene rule | PMID
rxn06556_c0: Dodecanoyl-[acyl-carrier-protein] hydrolase | H2O-c0 + Dodecanoyl-ACP -> H+-c0 + ACP-c0 + ddca | cytosol | 3.1.2.21 | NZ_KI912532_1_143149_141098 or NZ_KI912532_1_2024829_2026937 or NZ_KI912532_1_224895_222478 or NZ_KI912532_1_2482969_2480840 or NZ_KI912532_1_2550256_2552613 | -
rxn08433_c0: fatty-acyl-ACP hydrolase | H2O-c0 + Decanoyl-ACP -> H+-c0 + ACP-c0 + Decanoate | cytosol | 3.1.2.14 | - | -
rxn08434_c0: fatty-acyl-ACP hydrolase | H2O-c0 + Myristoyl-ACP -> H+-c0 + ACP-c0 + Myristic acid | cytosol | 3.1.2.14 | - | -
rxn08438_c0: fatty-acyl-ACP hydrolase | H2O-c0 + Octanoyl-ACP -> H+-c0 + ACP-c0 + octanoate-c0 | cytosol | 3.1.2.14 | - | -
rxn09456_c0: fatty-acyl-ACP hydrolase | H2O-c0 + Octadecanoyl-ACP -> H+-c0 + ACP-c0 + ocdca-c0 | cytosol | 3.1.2.14 | - | -
rxn34724_c0: RXN-9548 | H2O-c0 + Stearoyl-[acyl-carrier protein] -> H+-c0 + ACP-c0 + ocdca-c0 | cytosol | 3.1.2.14 | - | -

Genes: NZ_KI912532_1_143149_141098, NZ_KI912532_1_2024829_2026937, NZ_KI912532_1_224895_222478, NZ_KI912532_1_2482969_2480840, NZ_KI912532_1_2550256_2552613